One subsystem of SwH1_transposed_filled_constrained (YahyaFarooqi/AntiGEM), a genome-scale metabolic model of Bacillus subtilis subsp. subtilis str. 168: 10 reactions and 14 genes.
The model file names no subsystems; reactions are grouped by the subsystem or pathway that their identifiers have in BiGG, VMH, KEGG or MetaCyc, so a group may be only a fragment of its pathway.

reaction | equation | compartment | EC | gene rule | PMID
Glucose-6-phosphate isomerase | D-Glucose 6-phosphate -> D-Fructose 6-phosphate | cytosol | 5.3.1.9 | pgi [BSU31350] | -
Phosphofructokinase | ATP + D-Fructose 6-phosphate -> ADP + D-Fructose 1,6-bisphosphate + H+ | cytosol | 2.7.1.11 | pfkA [BSU29190] | -
Fructose-bisphosphate aldolase | D-Fructose 1,6-bisphosphate -> Dihydroxyacetone phosphate + Glyceraldehyde 3-phosphate | cytosol | 4.1.2.13 | iolJ [BSU39670] or fbaA [BSU37120] | -
Triose-phosphate isomerase | Dihydroxyacetone phosphate -> Glyceraldehyde 3-phosphate | cytosol | 5.3.1.1 | tpiA [BSU33920] | -
Glyceraldehyde-3-phosphate dehydrogenase | Glyceraldehyde 3-phosphate + NAD+ + Phosphate -> 3-Phospho-D-glyceroyl phosphate + H+ + NADH | cytosol | 1.2.1.12, 1.2.1.59 | gapA [BSU33940] | -
Phosphoglycerate kinase | 3-Phospho-D-glyceroyl phosphate + ADP -> 3-Phospho-D-glycerate + ATP | cytosol | 2.7.2.3 | pgk [BSU33930] | -
Phosphoglycerate mutase | 3-Phospho-D-glycerate -> D-Glycerate 2-phosphate | cytosol | 5.4.2.1, 5.4.2.11, 5.4.2.12 | pgm [BSU33910] | -
Enolase | D-Glycerate 2-phosphate -> H2O + Phosphoenolpyruvate | cytosol | 4.2.1.11 | eno [BSU33900] | -
Pyruvate kinase | ADP + H+ + Phosphoenolpyruvate -> ATP + Pyruvate | cytosol | 2.7.1.40 | pyk [BSU29180] | -
Pyruvate dehydrogenase | CoA + NAD+ + Pyruvate -> Acetyl-CoA + CO2 + NADH | cytosol | 1.8.1.4, 1.2.1.51, 1.2.4.1, 2.3.1.12 | pdhA [BSU14580] and pdhB [BSU14590] and pdhC [BSU14600] and pdhD [BSU14610] | -

Genes: iolJ, fbaA, gapA, eno, pgi, pyk, tpiA, pdhA, pdhB, pdhC, pdhD, pfkA, pgk, pgm

Subsystem: Glycolysis / Gluconeogenesis